Vitamin A metabolism in Escherichia coli DEC1C
Subsystem of AGORA2 Escherichia coli DEC1C, a genome-scale metabolic model of Escherichia coli DEC1C, version 2.01. It holds 4 reactions and 16 genes.

1. Retinol Dehydrogenase (All-Trans), EC 1.1.1.1, 1.1.1.105
   NAD+ + All-trans-Retinol ⇌ H+ + NADH + All-trans-Retinal  (cytosol)
   Genes: BC57_RS21995 or WP_000737368.1 or BC57_RS02780 or BC57_RS16255 or WP_000234753.1 or BC57_RS04565 or WP_000645206.1 or WP_001058802.1 or BC57_RS08020 or BC57_RS17360 or WP_012578983.1 or BC57_RS20580
   Rhea 21287; KEGG R02124; MetaNetX MNXR103439

2. Retinol Isomerase (11-Cis), EC 5.2.1.7
   All-trans-Retinol ⇌ 11-cis-retinol  (cytosol)
   Genes: WP_001216322.1
   MetaNetX MNXR104002

3. Long-Chain-Alcohol O-Fatty-Acyltransferase, EC 2.3.1.75, 2.3.1.76, 2.3.1.135
   Palmitoyl-CoA (n-C16:0CoA) + 11-cis-retinol ⇌ 11-Cis-Retinyl-Palmitate + CoA  (cytosol)
   Genes: BC57_RS11115 or WP_000086706.1 or WP_000582973.1
   KEGG R08381

4. Acyl-CoA:retinol O-acyltransferase
   Acyl coenzyme A + All-trans-Retinol ⇌ Retinyl Ester + CoA + H+  (cytosol)
   Genes: BC57_RS11115 or WP_000582973.1 or WP_000086706.1

Genes: BC57_RS11115, WP_000086706.1, WP_000582973.1, BC57_RS21995, WP_000737368.1, BC57_RS02780, BC57_RS16255, WP_000234753.1, BC57_RS04565, WP_000645206.1, WP_001058802.1, BC57_RS08020, BC57_RS17360, WP_012578983.1, BC57_RS20580, WP_001216322.1